LF_bin_28_pep (JianfengLiu1/Biohydrogen_GEMs_iMeta): Nucleotide Metabolism
Organism: an organism or community that the file does not name
10 reactions and 4 genes.
The model file names no subsystems; reactions are grouped by the subsystem or pathway that their identifiers have in BiGG, VMH, KEGG or MetaCyc, so a group may be only a fragment of its pathway.

- AMP + Inorganic triphosphate <-> ADP + Diphosphate in the cytosol. Adenylate kinase (Inorganic triphosphate) (EC 2.7.4.3), encoded by LF_bin_28_GM000466. MetaNetX MNXR95451.
- 5-amino-1-(5-phospho-D-ribosyl)imidazole + ATP + Bicarbonate -> 5-amino-1-(5-phospho-D-ribosyl)imidazole-4-carboxylate + ADP + H+ + Phosphate in the cytosol. NCAIR synthetase and NCAIR mutase, encoded by LF_bin_28_GM000469.
- Cytidine + DTTP <-> CMP + DTDP + H+ in the cytosol. DTTP cytidine 5'-phosphotransferase, no gene assigned.
- DTTP + Nicotinamide adenine dinucleotide <-> DTDP + Nicotinamide adenine dinucleotide phosphate + H+ in the cytosol. NAD kinase dTTP, no gene assigned.
- ATP + Ammonium + UTP -> ADP + CTP + 2 H+ + Phosphate in the cytosol. CTP synthase  NH3 (EC 6.3.4.2), encoded by LF_bin_28_GM000197. Rhea 16597, 16598; KEGG R00571; MetaNetX MNXR96944.
- Cytidine + DGTP <-> CMP + DGDP + H+ in the cytosol. Cytidylate kinase (dCMP,dGTP), no gene assigned.
- ATP + Thymidine -> ADP + DTMP + H+ in the cytosol. Thymidine kinase (ATP:thymidine), encoded by LF_bin_28_GM000104.
- (S)-Dihydroorotate + Nicotinamide adenine dinucleotide -> H+ + Nicotinamide adenine dinucleotide - reduced + Orotate in the cytosol. Dihydoorotic acid dehydrogenase NAD, no gene assigned.
- ATP + Deoxyuridine -> ADP + DUMP + H+ in the cytosol. Deoxyuridine kinase (ATP:Deoxyuridine), encoded by LF_bin_28_GM000104.
- DUMP + H2O -> Deoxyuridine + Phosphate in the cytosol. 5'-nucleotidase (dUMP), encoded by LF_bin_28_GM000104.